Methylglyoxal Metabolism in an organism or community that the file does not name
Subsystem of curated_model_2017_09_19_13:35:42 (gulermalaria/iPfal17_curation), a genome-scale metabolic model of an organism or community that the file does not name. It holds 3 reactions and 5 genes.
The model file names no subsystems; reactions are grouped by the subsystem or pathway that their identifiers have in BiGG, VMH, KEGG or MetaCyc, so a group may be only a fragment of its pathway.

1. D-Lactaldehyde:NAD+ 1-oxidoreductase, EC 1.1.1.78, 1.1.1.79
   H + Methylglyoxal + Nicotinamide adenine dinucleotide phosphate reduced ⇌ D_Lactaldehyde + NADP+  (cytoplasm)
   Genes: MAL13P1_324

2. hydroxyacylglutathione hydrolase, EC 3.1.2.6
   H2O + R S Lactoylglutathione → Reduced_glutathione + H + D_Lactate  (cytoplasm)
   Genes: PFD0311w or PFL0285w

3. lactoylglutathione lyase, EC 4.4.1.5
   Reduced_glutathione + Methylglyoxal → R S Lactoylglutathione  (cytoplasm)
   Genes: PF11_0145 or PFF0230c